451.12 (emmamglass/PATHGENN): Ubiquinone and other terpenoid-quinone biosynthesis
Organism: Legionella micdadei
25 reactions and 33 genes.
The model file names no subsystems; reactions are grouped by the subsystem or pathway that their identifiers have in BiGG, VMH, KEGG or MetaCyc, so a group may be only a fragment of its pathway.
The model names genes by KEGG entries, such as tts:Ththe16_1102. These are probably homologs, not this organism's own genes.

1. R08588 (rxn15754_c), EC 1.21.-.-
   Dehypoxanthine futalosine -> Cyclic de-hypoxanthine futalosine + 2 H+  (cytosol)
   Genes: tts:Ththe16_1102

2. S-Adenosyl-L-Methione:Demethylmenaquinone Methyltransferase (rxn06831_c), EC 2.1.1.163
   2dmmq7 + S-Adenosyl-L-methionine <-> mql7 + S-Adenosyl-homocysteine + H+  (cytosol)
   Genes: str:Sterm_1867 or tmc:LMI_0079 or cki:Calkr_2324 or scw:TU94_03795

3. R08774 (rxn15783_c), EC 2.1.1.201
   2-Polyprenyl-6-methoxy-1,4-benzoquinone + S-Adenosyl-L-methionine <-> 2-Polyprenyl-3-methyl-6-methoxy-1,4-benzoquinone + S-Adenosyl-homocysteine + H+  (cytosol)
   Genes: str:Sterm_1867 or tmc:LMI_0079 or cki:Calkr_2324 or scw:TU94_03795

4. S-adenosyl-L-methione:demethylmenaquinol methyltransferase (rxn16584_c), EC 2.1.1.163
   Demethylmenaquinol + S-Adenosyl-L-methionine <-> Menaquinol + S-Adenosyl-homocysteine + H+  (cytosol)
   Genes: str:Sterm_1867 or tmc:LMI_0079 or cki:Calkr_2324 or scw:TU94_03795

5. R05614 (rxn32357_c), EC 2.1.1.64
   2-Octaprenyl-3-methyl-5-hydroxy-6-methoxy-1,4-benzoquinone + S-Adenosyl-L-methionine <-> Ubiquinone-8 + S-Adenosyl-homocysteine + 3 H+  (cytosol)
   Genes: masy:DPH57_12745 or tmc:LMI_1885 or laj:A0128_00360 or ret:RHE_CH02423 or tig:THII_1711

6. S-Adenosyl-L-Methionine:3-(All-Trans-Octaprenyl)Benzene-1,2-Diol 2-O-Methyltransferase (rxn03395_c), EC 2.1.1.222
   S-Adenosyl-L-methionine + 2-Octaprenyl-6-hydroxyphenol <-> 2-Octaprenyl-6-methoxyphenol + S-Adenosyl-homocysteine + H+  (cytosol)
   Genes: masy:DPH57_12745 or tmc:LMI_1885 or laj:A0128_00360 or ret:RHE_CH02423 or tig:THII_1711

7. S-Adenosyl-L-Methionine:3-Polyprenylcatechol 1-O-Methyltransferase; (rxn33220_c), EC 2.1.1.-, 2.1.1.222
   S-Adenosyl-L-methionine + 3-Polyprenylcatechol <-> S-Adenosyl-homocysteine + H+ + 2-Polyprenyl-6-methoxyphenol  (cytosol)
   Genes: masy:DPH57_12745 or tmc:LMI_1885 or laj:A0128_00360 or ret:RHE_CH02423 or tig:THII_1711

8. R08781 (rxn15785_c), EC 2.1.1.114, 2.1.1.64
   2-Polyprenyl-3-methyl-5-hydroxy-6-methoxy-1,4-benzoquinone + S-Adenosyl-L-methionine <-> S-Adenosyl-homocysteine + Q  (cytosol)
   Genes: masy:DPH57_12745 or tmc:LMI_1885 or laj:A0128_00360 or ret:RHE_CH02423 or tig:THII_1711

9. R08773 (rxn15782_c), EC 1.14.13.-
   2-Polyprenyl-6-methoxyphenol + O2 <-> 2-Polyprenyl-6-methoxy-1,4-benzoquinone + H2O  (cytosol)
   Genes: tmc:LMI_0047

10. Nadh:Menaquinone Oxidoreductase (rxn11156_c), EC 1.6.5.2
   NADH + H+ + mql7 <-> NAD + Menaquinol  (cytosol)
   Genes: tmc:LMI_0583 or tmc:LMI_0013 or esj:SJ05684_b55300 or tmc:LMI_0388 or dat:HRM2_16600

11. R08775 (rxn15784_c), EC 1.14.13.-
   NADPH + O2 + 2-Polyprenyl-3-methyl-6-methoxy-1,4-benzoquinone <-> 2-Polyprenyl-3-methyl-5-hydroxy-6-methoxy-1,4-benzoquinone + H2O + NADP  (cytosol)
   Genes: tmc:LMI_0029

12. rxn03397_c, EC 2.1.1.201
   2-Octaprenyl-6-methoxy-1,4-benzoquinone + S-Adenosyl-L-methionine -> 2-Octaprenyl-3-methyl-6-methoxy-1,4-benzoquinone + S-Adenosyl-homocysteine + H+  (cytosol)
   Genes: str:Sterm_1867 or tmc:LMI_0079 or cki:Calkr_2324 or scw:TU94_03795

13. rxn04674 (rxn04674_c), EC 2.1.1.163
   Demethylphylloquinone + S-Adenosyl-L-methionine -> Vitamin K1 + S-Adenosyl-homocysteine + H+  (cytosol)
   Genes: str:Sterm_1867 or tmc:LMI_0079 or cki:Calkr_2324 or scw:TU94_03795

14. rxn03394 (rxn03394_c), EC 1.14.13.-
   2-Octaprenylphenol + NADPH + O2 + H+ -> 2-Octaprenyl-6-hydroxyphenol + H2O + NADP  (cytosol)
   Genes: tmc:LMI_0048

15. 2-polyprenylphenol,NADPH:oxygen oxidoreductase (6-hydroxylating) (rxn32466_c)
   2-Polyprenylphenol + NADPH + O2 + H+ <-> 3-Polyprenylcatechol + H2O + NADP  (cytosol)
   Genes: tmc:LMI_0048

16. Tyrosine Transaminase (rxn37937_c), EC 2.6.1.1, 2.6.1.5, 2.6.1.57
   L-Tyrosine + 2-Oxoglutarate <-> p-hydroxyphenylpyruvate + L-Glutamate  (cytosol)
   Genes: tmc:LMI_0039 or tmc:LMI_1939 or mdv:C5Q96_00430 or tmc:LMI_2325

17. 4-Hydroxyphenylpyruvate-Dioxygenase-Rxn.E (rxn37995_c), EC 1.13.11.27
   O2 + p-hydroxyphenylpyruvate -> CO2 + Homogentisate  (cytosol)
   Genes: tmc:LMI_2166

18. 5-Enolpyruvoyl-6-Hydroxy-2-Succinylcyclohex-3-Ene-1-Carboxylate Pyruvate-Lyase [(1R,6R)-6-Hydroxy-2-Succinylcyclohexa-2,4-Diene-1-Carboxylate-Forming] (rxn25492_c), EC 4.2.99.20
   2-Succinyl-5-enolpyruvyl-6-hydroxy-3-cyclohexene-1-carboxylate -> SHCHC + Pyruvate  (cytosol)
   Genes: chl:Chy400_0095

19. chorismate pyruvate-lyase (4-hydroxybenzoate-forming) (rxn00966_c), EC 4.1.3.40
   Chorismate -> 4-Hydroxybenzoate + Pyruvate  (cytosol)
   Genes: tmc:LMI_1798

20. All-Trans-Octaprenyl-Diphosphate:4-Hydroxybenzoate 3-Octaprenyltransferase (rxn03893_c), EC 2.5.1.-, 2.5.1.39
   4-Hydroxybenzoate + Farnesylfarnesylgeraniol -> 3-Octaprenyl-4-hydroxybenzoate + PPi + H+  (cytosol)
   Genes: tmc:LMI_1797

21. Polyisopentenylpyrolinate:4-hydroxybenzoate nonaprenyltransferase (rxn11643_c), EC 2.5.1.-, 2.5.1.39
   Polyprenyl diphosphate + 4-Hydroxybenzoate <-> PPi + H+ + 4-Hydroxy-3-polyprenylbenzoate  (cytosol)
   Genes: tmc:LMI_1797

22. 4-hydroxy-3-polyprenylbenzoate carboxy-lyase (rxn33766_c), EC 4.1.1.-
   CO2 + 2-Polyprenylphenol <-> 4-Hydroxy-3-polyprenylbenzoate + H+  (cytosol)
   Genes: tmc:LMI_0138 or tmc:LMI_3136

23. 4-Hydroxybenzoyl-CoA hydrolase (rxn00965_c), EC 3.1.2.23
   4-Hydroxybenzoyl-CoA + H2O -> CoA + H+ + 4-Hydroxybenzoate  (cytosol)
   Genes: maqu:Maq22A_c00755 or psj:PSJM300_07325

24. RXN-2562 (rxn23800_c), EC 2.1.1.95
   delta-Tocopherol + S-Adenosyl-L-methionine -> beta-Tocopherol + S-Adenosyl-homocysteine + H+  (cytosol)
   Genes: rev:HUE57_04210 or ery:CP97_05405 or tmc:LMI_3088

25. S-adenosyl-L-methionine:gamma-tocopherol 5-O-methyltransferase (rxn27334_c), EC 2.1.1.95
   gamma-Tocopherol + S-Adenosyl-L-methionine -> Vitamin E + S-Adenosyl-homocysteine + H+  (cytosol)
   Genes: rev:HUE57_04210 or ery:CP97_05405 or tmc:LMI_3088